bin26.mdl (vicru93/Community-scale-metabolic-modelling-in-AD): Riboflavin metabolism
Organism: an organism or community that the file does not name
9 reactions and 14 genes.
The model file names no subsystems; reactions are grouped by the subsystem or pathway that their identifiers have in BiGG, VMH, KEGG or MetaCyc, so a group may be only a fragment of its pathway.

1. D-ribulose 5-phosphate formate-lyase (L-3,4-dihydroxybutan-2-one 4-phosphate-forming), EC 4.1.99.12
   D-Ribulose5-phosphate → Formate + H+ + 3-4-dihydroxy-2-butanone4-phosphate  (cytosol)
   Genes: Anotacion_Arquea_Bin26_A6.CDS.659 and Anotacion_Arquea_Bin26_A6.CDS.659_mRNA

2. 2-amino-5-formylamino-6-(5-phospho-D-ribosylamino)pyrimidin-4(3H)-one amidohydrolase, EC 3.5.1.102
   H2O + 2-Amino-5-formylamino-6-(5-phosphoribosylamino)pyrimidin-4(3H)-one ⇌ Formate + H+ + 2,5-Diamino-6-(5'-phosphoribosylamino)-4-pyrimidineone  (cytosol)
   Genes: Anotacion_Arquea_Bin26_A6.CDS.781_mRNA and Anotacion_Arquea_Bin26_A6.CDS.781

3. 2,5-diamino-6-(5-phospho-D-ribitylamino)pyrimidin-4(3H)-one:NAD+ 1'-oxidoreductase, EC 1.1.1.302
   NADH + H+ + 2,5-Diamino-6-(5'-phosphoribosylamino)-4-pyrimidineone ⇌ NAD + 2,5-diamino-6-ribitylamino-4(3H)-pyrimidinone 5'-phosphate  (cytosol)
   Genes: Anotacion_Arquea_Bin26_A6.CDS.1795_mRNA and Anotacion_Arquea_Bin26_A6.CDS.1795

4. 2,5-diamino-6-ribitylamino-4(3H)-pyrimidinone 5'-phosphate deaminase, EC 3.5.4.-
   H2O + H+ + 2,5-diamino-6-ribitylamino-4(3H)-pyrimidinone 5'-phosphate → NH3 + 5-Amino-6--5-phosphoribitylaminouracil  (cytosol)

5. pyrimidine phosphatase, EC 3.1.3.104, 3.1.3.-
   5-Amino-6--5-phosphoribitylaminouracil + H2O → Phosphate + 4--1-D-Ribitylamino-5-aminouracil  (cytosol)

6. 5-amino-6-(D-ribitylamino)uracil butanedionetransferase, EC 2.5.1.78
   4--1-D-Ribitylamino-5-aminouracil + 3-4-dihydroxy-2-butanone4-phosphate → 2 H2O + Phosphate + H+ + 6-7-Dimethyl-8--1-D-ribityllumazine  (cytosol)
   Genes: Anotacion_Arquea_Bin26_A6.CDS.601_mRNA and Anotacion_Arquea_Bin26_A6.CDS.601

7. 6,7-Dimethyl-8-(1-D-ribityl)lumazine:6,7-dimethyl-8-(1-D-ribityl)lumazine 2,3-butanediyltransferase, EC 2.5.1.9
   H+ + 2 6-7-Dimethyl-8--1-D-ribityllumazine → Riboflavin + 4--1-D-Ribitylamino-5-aminouracil  (cytosol)
   Genes: Anotacion_Arquea_Bin26_A6.CDS.45_mRNA and Anotacion_Arquea_Bin26_A6.CDS.45

8. GTP 8,9-hydrolase (phosphate-forming), EC 3.5.4.29
   3 H2O + GTP → 2 Phosphate + 2 H+ + 2-Amino-5-formylamino-6-(5-phosphoribosylamino)pyrimidin-4(3H)-one  (cytosol)
   Genes: Anotacion_Arquea_Bin26_A6.CDS.876_mRNA and Anotacion_Arquea_Bin26_A6.CDS.876

9. ATP:FMN adenylyltransferase, EC 2.7.7.2
   ATP + FMN → PPi + FAD  (cytosol)
   Genes: Anotacion_Arquea_Bin26_A6.CDS.1250_mRNA and Anotacion_Arquea_Bin26_A6.CDS.1250